Path2Models BMID000000141985: Histidine metabolism
Organism: Actinobacillus pleuropneumoniae serotype 3 (strain JL03)
10 reactions and 18 genes.
The model assigns no subsystems; reactions are grouped by the KEGG pathway of their KEGG reaction, so a group may be only a fragment of its pathway. Arrows are two-way because the pipeline did not curate directions.

reaction | equation | compartment | EC | gene rule | PMID
1-(5-phospho-D-ribosyl)-ATP:diphosphate phospho-alpha-D-ribosyl-transferase | ATP + 5-phosphoribosyl diphosphate ⇌ diphosphate(3-) + 1-(5-phospho-D-ribosyl)-ATP | intracellular | 2.4.2.17 | APJL_2069 or MetaCyc_GIX7_2119_MONOMER | -
Phosphoribosyl-ATP pyrophosphohydrolase | H(+) + diphosphate(3-) + 1-(5-phosphoribosyl)-5'-AMP ⇌ 1-(5-phospho-D-ribosyl)-ATP + H2O | intracellular | 3.6.1.31 | APJL_2078 or MetaCyc_GIX7_2128_MONOMER | -
5-Amino-2-oxopentanoate:2-oxoglutarate aminotransferase | 3-(imidazol-4-yl)-2-oxopropyl phosphate(2-) + L-glutamate ⇌ L-histidinol phosphate(1-) + 2-oxoglutarate | intracellular | 2.6.1.9 | APJL_0698 or APJL_2071 or MetaCyc_GIX7_693_MONOMER or MetaCyc_GIX7_2121_MONOMER | -
L-Histidinol-phosphate phosphohydrolase | L-histidinol(1+) + phosphate ⇌ L-histidinol phosphate(1-) + H2O | intracellular | 3.1.3.15 | APJL_2073 or MetaCyc_GIX7_2123_MONOMER | -
D-erythro-1-(Imidazol-4-yl)glycerol 3-phosphate hydro-lyase | 3-(imidazol-4-yl)-2-oxopropyl phosphate(2-) + H2O ⇌ D-erythro-1-(imidazol-4-yl)glycerol 3-phosphate(2-) | intracellular | 4.2.1.19 | APJL_2073 or MetaCyc_GIX7_2123_MONOMER | -
R04558 | H(+) + D-erythro-1-(imidazol-4-yl)glycerol 3-phosphate(2-) + 5-amino-1-(5-phospho-D-ribosyl)imidazole-4-carboxamide(2-) + L-glutamate ⇌ 5-[(5-phospho-1-deoxy-D-ribulos-1-ylimino)methylamino]-1-(5-phospho-D-ribosyl)imidazole-4-carboxamide + L-glutamine zwitterion | intracellular | 2.4.2.-, 4.1.3.- | APJL_2077 or APJL_2075 or MetaCyc_GIX7_2125_MONOMER or MetaCyc_GIX7_2127_MONOMER | -
N-(5'-Phospho-D-ribosylformimino)-5-amino-1- (5''-phospho-D-ribosyl)-4-imidazolecarboxamide ketol-isomerase | 1-(5-phospho-D-ribosyl)-5-[(5-phospho-D-ribosylamino)methylideneamino]imidazole-4-carboxamide(4-) ⇌ 5-[(5-phospho-1-deoxy-D-ribulos-1-ylimino)methylamino]-1-(5-phospho-D-ribosyl)imidazole-4-carboxamide | intracellular | 5.3.1.16 | APJL_2076 or MetaCyc_GIX7_2126_MONOMER | -
1-(5-phospho-D-ribosyl)-AMP 1,6-hydrolase | 1-(5-phospho-D-ribosyl)-5-[(5-phospho-D-ribosylamino)methylideneamino]imidazole-4-carboxamide(4-) ⇌ 1-(5-phosphoribosyl)-5'-AMP + H2O | intracellular | 3.5.4.19 | APJL_2078 or MetaCyc_GIX7_2128_MONOMER | -
L-histidinal:NAD+ oxidoreductase | H2O + L-histidinal + NAD(+) ⇌ 2 H(+) + NADH(2-) + L-histidine zwitterion | intracellular | 1.1.1.23 | APJL_2070 or MetaCyc_GIX7_2120_MONOMER | -
L-Histidinol:NAD+ oxidoreductase | H(+) + NADH(2-) + L-histidinal ⇌ L-histidinol(1+) + NAD(+) | intracellular | 1.1.1.23 | APJL_2070 or MetaCyc_GIX7_2120_MONOMER | -

Genes: APJL_2069, MetaCyc_GIX7_2119_MONOMER, APJL_2070, MetaCyc_GIX7_2120_MONOMER, APJL_2073, MetaCyc_GIX7_2123_MONOMER, APJL_0698, APJL_2071, MetaCyc_GIX7_693_MONOMER, MetaCyc_GIX7_2121_MONOMER, APJL_2076, MetaCyc_GIX7_2126_MONOMER, APJL_2078, MetaCyc_GIX7_2128_MONOMER, APJL_2077, APJL_2075, MetaCyc_GIX7_2125_MONOMER, MetaCyc_GIX7_2127_MONOMER